One subsystem of SRR9206363.asm1 (Gibbons-Lab/2021_microbiome_course_data), a genome-scale metabolic model of an organism or community that the file does not name: 6 reactions and 1 gene.
The model file names no subsystems; reactions are grouped by the subsystem or pathway that their identifiers have in BiGG, VMH, KEGG or MetaCyc, so a group may be only a fragment of its pathway.

1. Acetamide transport, extracellular
   Acetamide [extracellular space] => Acetamide [cytosol]
   MetaNetX MNXR95496

2. Release of biotin across the basolatral membrane
   Biotin [cytosol] <=> Biotin [extracellular space]
   Rhea 28458, 28459; MetaNetX MNXR96333

3. DH23t
   2,3-Dihydroxybenzoate [cytosol] + H+ [cytosol] => 2,3-dihydroxybenzoate [extracellular space]

4. HAMt
   Hydroxylamine [extracellular space] => Hydroxylamine [cytosol]

5. IBTOLt
   Isobutanol [cytosol] => Isobutanol [extracellular space]

6. Inorganic phosphate exchange, diffusion
   Phosphate [cytosol] => Phosphate [extracellular space]
   Genes: k141_49_47
   Rhea 32823, 32824; MetaNetX MNXR102871

Subsystem: Transport of unknown mechanism